Phosphatidylcholine/Phosphatidylethanolamine Biosynthesis PC(18:3(9Z,12Z,15Z)/18:3(9Z,12Z,15Z)) | PE(18:3(9Z,12Z,15Z)/18:3(9Z,12Z,15Z)) (SMP0100346, PW101374)

Organism: Drosophila melanogaster
Category: Metabolite Pathway / Metabolic

Summary
Phosphatidylcholines (PC) are a class of phospholipids that incorporate a phosphocholine headgroup into a diacylglycerol backbone. They are the most abundant phospholipid in eukaryotic cell membranes and has both structural and signalling roles. In eukaryotes, there exist two phosphatidylcholine biosynthesis pathways: the Kennedy pathway and the methylation pathway. The Kennedy pathway begins with the direct phosphorylation of free choline into phosphocholine followed by conversion into CDP-choline and subsequently phosphatidylcholine. It is the major synthesis route in animals. In the visualization, all enzymes that are dark green in colour are membrane-localized. The first reaction of the Kennedy pathway involves the cytosol-localized enzyme choline/ethanolamine kinase catalyzing the conversion of choline into phosphocholine. Second, choline-phosphate cytidylyltransferase, localized to the endoplasmic reticulum membrane, catalyzes the conversion of phosphocholine to CDP-choline. Last, choline/ethanolaminephosphotransferase catalyzes phosphatidylcholine biosynthesis from CDP-choline. A parallel Kennedy pathway forms phosphatidylethanolamine from ethanolamine. Phosphatidylethanolamines (PE) are a class of phospholipids that incorporate a phosphoric acid headgroup into a diacylglycerol backbone. They are the second most abundant phospholipid in eukaryotic cell membranes, and contrary to phosphatidylcholine, they are concentrated with phosphatidylserine in the cell membrane's inner leaflet. Phosphatidylethanolamine is also synthesized from phosphatidylserine at the mitochondrial inner membrane by phosphatidylserine decarboxylase. Phosphatidylserine, itself, is synthesized using a base-exchange reaction with phosphatidylcholine. This reaction is catalyzed by phosphatidylserine synthase which is located in the endoplasmic reticulum membrane.

Reactions
1. Ethanolamine + Adenosine triphosphate => Adenosine diphosphate + Hydrogen Ion + O-Phosphoethanolamine; enzyme: Ethanolamine kinase (eas)
2. Cytidine triphosphate + O-Phosphoethanolamine => CDP-Ethanolamine + Pyrophosphate; enzyme: Phosphoethanolamine cytidylyltransferase, isoform D (Pect); EC 2.7.7.14
3. CDP-Ethanolamine + DG(18:3(9Z,12Z,15Z)/18:3(9Z,12Z,15Z)/0:0) => Cytidine monophosphate + PE(18:3(9Z,12Z,15Z)/18:3(9Z,12Z,15Z)); enzyme: Bb in a boxcar, isoform B (bbc)
4. Transport: PE(18:3(9Z,12Z,15Z)/18:3(9Z,12Z,15Z)) [Endoplasmic Reticulum Membrane] => PE(18:3(9Z,12Z,15Z)/18:3(9Z,12Z,15Z)) [Mitochondrial Inner Membrane]
5. Transport: PS(18:3(9Z,12Z,15Z)/18:3(9Z,12Z,15Z)) [Endoplasmic Reticulum Membrane] => PS(18:3(9Z,12Z,15Z)/18:3(9Z,12Z,15Z)) [Mitochondrial Inner Membrane]
6. PS(18:3(9Z,12Z,15Z)/18:3(9Z,12Z,15Z)) => Carbon dioxide + PE(18:3(9Z,12Z,15Z)/18:3(9Z,12Z,15Z)); enzyme: Phosphatidylserine decarboxylase proenzyme, mitochondrial (Pisd)
7. PC(18:3(9Z,12Z,15Z)/18:3(9Z,12Z,15Z)) + L-Serine => PS(18:3(9Z,12Z,15Z)/18:3(9Z,12Z,15Z)) + Choline; enzyme: CG4825, isoform A (Pss); EC 2.7.8.-
8. Choline + Adenosine triphosphate => Adenosine diphosphate + Phosphorylcholine; enzyme: CG2201, isoform E (CG2201)
9. Cytidine triphosphate + Phosphorylcholine => CDP-Choline + Pyrophosphate; enzyme: CTP:phosphocholine cytidylyltransferase 1, isoform A (Pcyt1); EC 2.7.7.15
10. CDP-Choline + DG(18:3(9Z,12Z,15Z)/18:3(9Z,12Z,15Z)/0:0) => Cytidine monophosphate + Hydrogen Ion + PC(18:3(9Z,12Z,15Z)/18:3(9Z,12Z,15Z)); enzyme: Bb in a boxcar, isoform B (bbc)

Proteins
CG4825, isoform A (Pss, Q9VPD3); Ethanolamine kinase (eas, P54352); CG2201, isoform E (CG2201, Q2PDP3); Phosphatidylserine decarboxylase proenzyme, mitochondrial (Pisd, Q9VCE0); CTP:phosphocholine cytidylyltransferase 1, isoform A (Pcyt1, Q7K4C7); Phosphoethanolamine cytidylyltransferase, isoform D (Pect, Q86PD6); Bb in a boxcar, isoform B (bbc, A1Z9E0)

Metabolites
Adenosine diphosphate; Adenosine triphosphate; CDP-Choline; CDP-Ethanolamine; Carbon dioxide; Choline; Cytidine monophosphate; Cytidine triphosphate; DG(18:3(9Z,12Z,15Z)/18:3(9Z,12Z,15Z)/0:0); Ethanolamine; Hydrogen Ion; L-Serine; O-Phosphoethanolamine; PC(18:3(9Z,12Z,15Z)/18:3(9Z,12Z,15Z)); PE(18:3(9Z,12Z,15Z)/18:3(9Z,12Z,15Z)); PS(18:3(9Z,12Z,15Z)/18:3(9Z,12Z,15Z)); Phosphorylcholine; Pyrophosphate

References
PMID 21676256, PMID 10731132, PMID 12537568, PMID 12537572, PMID 7923374